Starch and sucrose metabolism - Acidithiobacillus ferrooxidans ATCC 23270
KEGG pathway afr00500
Organism: Acidithiobacillus ferrooxidans ATCC 23270 (Prokaryotes > Bacteria > other Pseudomonadota > Acidithiobacillus)
Genes are placed on KEGG's reference pathway by orthology. The organism may not use every step.
Class: Metabolism > Carbohydrate metabolism

Glycogen biosynthesis, glucose-1P => glycogen/starch (module M00854, complete in this genome)
Step 1: D-Glucose 1-phosphate => UDP-glucose. UTP + D-Glucose 1-phosphate <=> Diphosphate + UDP-glucose (R00289, EC 2.7.7.9). Catalysed by UTP--glucose-1-phosphate uridylyltransferase: galU (AFE_0445).
Step 2: UDP-glucose => Amylose. Reaction R00292. No gene is listed for this step.
Step 3: From the substrate of step 1: D-Glucose 1-phosphate => ADP-glucose. ATP + D-Glucose 1-phosphate <=> Diphosphate + ADP-glucose (R00948, EC 2.7.7.27). Catalysed by glucose-1-phosphate adenylyltransferase: glgC (AFE_2838).
Step 4: ADP-glucose => Amylose. ADP-glucose + Amylose <=> ADP + Amylose (R02421, EC 2.4.1.21). Catalysed by starch synthase: glgA (AFE_2678).
Step 5: Amylose <=> Starch (R02110, EC 2.4.1.18). Catalysed by 1,4-alpha-glucan branching enzyme: glgB (AFE_2836).

Trehalose biosynthesis, D-glucose-1P => trehalose (module M00565, partly present)
Step 1: D-Glucose 1-phosphate => ADP-glucose. Reaction R00948 (glgC), as in step 3 of module M00854.
Step 2: ADP-glucose => Amylose. Reaction R02421 (glgA), as in step 4 of module M00854.
Step 3: Amylose => Starch. Reaction R02110 (glgB), as in step 5 of module M00854.
Step 4: Starch => Maltodextrin. Reaction R11261. No gene is listed for this step.
Step 5: Maltodextrin <=> 1-alpha-D-[(1->4)-alpha-D-Glucosyl](n-1)-alpha-D-glucopyranoside (R01824, EC 5.4.99.15). Catalysed by (1->4)-alpha-D-glucan 1-alpha-D-glucosylmutase: AFE_2081.
Step 6: 1-alpha-D-[(1->4)-alpha-D-Glucosyl](n-1)-alpha-D-glucopyranoside => alpha,alpha-Trehalose. 1-alpha-D-[(1->4)-alpha-D-Glucosyl](n-1)-alpha-D-glucopyranoside + H2O <=> alpha,alpha-Trehalose + Maltodextrin (R11256, EC 3.2.1.141). Catalysed by maltooligosyltrehalose trehalohydrolase: AFE_2082.

Glycogen degradation, glycogen => glucose-6P (module M00855, partly present)
Step 1: Starch => D-Glucose 1-phosphate. Starch + Orthophosphate <=> Amylose + D-Glucose 1-phosphate (R02111, EC 2.4.1.1). Catalysed by glycogen phosphorylase: AFE_0527, AFE_1799; 4-alpha-glucanotransferase: AFE_2840.
Step 2: D-Glucose 1-phosphate <=> D-Glucose 6-phosphate (R08639, EC 5.4.2.2). Catalysed by phosphoglucomutase: AFE_2324.

Further reactions
* D-Glucose => D-Glucose 6-phosphate. ATP + D-Glucose <=> ADP + D-Glucose 6-phosphate (R00299, EC 2.7.1.2). Catalysed by glucokinase: AFE_2841.
* D-Glucose + ADP-glucose => alpha,alpha-Trehalose. ADP-glucose + D-Glucose <=> alpha,alpha-Trehalose + ADP (R08946, EC 2.4.1.245). Catalysed by trehalose synthase: AFE_2083.
* D-Glucose + UDP-glucose => alpha,alpha-Trehalose. UDP-glucose + D-Glucose <=> alpha,alpha-Trehalose + UDP (R11306, EC 2.4.1.245). Catalysed by trehalose synthase: AFE_2083.
* D-Glucose 6-phosphate <=> D-Fructose 6-phosphate (R00771, EC 5.3.1.9). Catalysed by glucose-6-phosphate isomerase: pgi (AFE_2924).
* Starch => D-Glucose. Starch + H2O <=> D-Glucose + Starch (R01790, EC 3.2.1.3). Catalysed by glucoamylase: AFE_2224, cga (AFE_2482).
* Maltose => D-Glucose + Amylose. Amylose + n D-Glucose <=> n Maltose (R05196, EC 2.4.1.25). Catalysed by 4-alpha-glucanotransferase: AFE_2840.
* Dextrin => D-Glucose. Dextrin + H2O <=> D-Glucose + Dextrin (R01791, EC 3.2.1.3). Catalysed by glucoamylase: AFE_2224, cga.
* UDP-glucose => Sucrose 6'-phosphate. UDP-glucose + D-Fructose 6-phosphate <=> UDP + Sucrose 6'-phosphate (R00766, EC 2.4.1.14). Catalysed by sucrose-phosphate synthase: AFE_1551.
* D-Fructose => D-Fructose 6-phosphate. ATP + D-Fructose <=> ADP + D-Fructose 6-phosphate (R00760, EC 2.7.1.4). Catalysed by fructokinase: AFE_1550.
* D-Fructose + UDP-glucose => Sucrose. UDP-glucose + D-Fructose <=> UDP + Sucrose (R00806, EC 2.4.1.13). Catalysed by sucrose synthase: AFE_1552.

Modules complete in this genome
* Glycogen biosynthesis, glucose-1P => glycogen/starch (M00854)
